Vitamin B6 metabolism in Streptococcus vestibularis
Subsystem of Streptococcus_vestibularis (ChildrenGutMicrobialGEMs), a genome-scale metabolic model of Streptococcus vestibularis. It holds 7 reactions.

1. ATP:pyridoxal 5'-phosphotransferase (rxn00124), EC 2.7.1.35
   ATP + Pyridoxal ⇌ ADP + Pyridoxal phosphate  (cytosol)

2. ATP:pyridoxal 5'-phosphotransferase (rxn01807), EC 2.7.1.35
   ATP + PM ⇌ ADP + Pyridoxamine phosphate  (cytosol)

3. ATP:pyridoxal 5'-phosphotransferase (rxn01396), EC 2.7.1.-
   ATP + Pyridoxol ⇌ ADP + Pyridoxine phosphate  (cytosol)

4. O-Phospho-4-hydroxy-L-threonine phospho-lyase (adding water) (rxn03446), EC 4.2.3.1
   H2O + 4-(Phosphonooxy)-threonine → H+ + Phosphate + 4-Hydroxy-L-threonine  (cytosol)

5. D-erythrose 4-phosphate:NAD+ oxidoreductase (rxn01331), EC 1.2.1.72
   NAD + H2O + D-Erythrose4-phosphate → 2 H+ + NADH + 4-Phosphoerythronate  (cytosol)

6. O-Phospho-4-hydroxy-L-threonine:2-oxoglutarate aminotransferase (rxn03445), EC 2.6.1.52
   2-Oxoglutarate + 4-(Phosphonooxy)-threonine ⇌ L-Glutamate + 2-Oxo-3-hydroxy-4-phosphobutanoate  (cytosol)

7. rxn05116
   H+ + 2-Amino-3-oxo-4-phosphonooxybutyrate → CO2 + 3-Amino-2-oxopropyl phosphate  (cytosol)
   Genes: unknown gene